Lysine biosynthesis in Streptococcus dysgalactiae subsp. equisimilis AC-2713
Subsystem of KBase model GCF_000317855.1, a genome-scale metabolic model of Streptococcus dysgalactiae subsp. equisimilis AC-2713. It holds 5 reactions.
The model file names no subsystems; reactions are grouped by the subsystem or pathway that their identifiers have in BiGG, VMH, KEGG or MetaCyc, so a group may be only a fragment of its pathway.

1. rxn03012 (rxn03012_c0), EC 3.5.99.-
   L-2-Amino-6-oxopimelate -> H2O + H+ + tetrahydrodipicolinate  (cytosol)

2. UDP-N-acetylmuramoyl-L-alanyl-D-glutamate:(L)-meso-2,6-diaminoheptanedioate gamma-ligase (ADP-forming) (rxn02011_c0), EC 6.3.2.13
   ATP + meso-2,6-Diaminopimelate + UDP-N-acetylmuramoyl-L-alanyl-D-glutamate -> ADP + Phosphate + H+ + UDP-N-acetylmuramoyl-L-alanyl-D-gamma-glutamyl-meso-2-6-diaminopimelate  (cytosol)

3. UDP-N-acetylmuramoyl-L-alanyl-D-glutamyl-meso-2,6-diaminoheptanedioate:D-alanyl-D-alanine ligase(ADP-forming) (rxn03164_c0), EC 6.3.2.10, 6.3.2.15
   ATP + Ala-Ala + UDP-N-acetylmuramoyl-L-alanyl-D-gamma-glutamyl-meso-2-6-diaminopimelate -> ADP + Phosphate + H+ + UDP-N-acetylmuramoyl-L-alanyl-D-glutamyl-6-carboxy-L-lysyl-D-alanyl- D-alanine  (cytosol)

4. 2,3,4,5-Tetrahydrodipicolinate:NADP+ oxidoreductase (rxn02929_c0), EC 1.3.1.26
   NADPH + H+ + Dihydrodipicolinate -> NADP + tetrahydrodipicolinate  (cytosol)

5. meso-2,6-diaminoheptanedioate carboxy-lyase (L-lysine-forming) (rxn00313_c0), EC 4.1.1.20
   H+ + meso-2,6-Diaminopimelate -> CO2 + L-Lysine  (cytosol)